De Novo Triacylglycerol Biosynthesis TG(20:3(8Z,11Z,14Z)/18:3(6Z,9Z,12Z)/22:6(4Z,7Z,10Z,13Z,16Z,19Z)) (SMP0035053, PW035955)

Organism: Homo sapiens
Category: Metabolic

Description:
A triglyceride (TG, triacylglycerol, TAG, or triacylglyceride) is an ester derived from glycerol and three fatty acids. Triglycerides are the main constituents of body fat in humans and other animals, as well as vegetable fat. They are also present in the blood to enable the bidirectional transference of adipose fat and blood glucose from the liver, and are a major component of human skin oils. (Wikipedia) De novo biosynthesis of triglycerides is also known as the phosphatidic acid pathway, and it is mainly associated with the liver and adipose tissue. All membrane-localized enzymes are coloured dark green in the image. First, dihydroxyacetone phosphate (or glycerone phosphate) from glycolysis is used by the cytosolic enzyme glycerol-3-phosphate dehydrogenase [NAD(+)] to synthesize sn-glycerol 3-phosphate. Second, the mitochondrial outer membrane enzyme glycerol-3-phosphate acyltransferase esterifies an acyl-group to the sn-1 position of sn-glycerol 3-phosphate to form 1-acyl-sn-glycerol 3-phosphate (lysophosphatidic acid or LPA). The next three steps are localized to the endoplasmic reticulum membrane. The enzyme 1-acyl-sn-glycerol-3-phosphate acyltransferase converts LPA into phosphatidic acid (1,2-diacyl-sn-glycerol 3-phosphate) by esterifying an acyl-group to the sn-2 position of the glycerol backbone. Next, magnesium-dependent phosphatidate phosphatase catalyzes the conversion of phosphatidic acid into diacylglycerol. Last, the enzyme diacylglycerol O-acyltransferase synthesizes triacylglycerol from diacylglycerol and a fatty acyl-CoA.

Steps:
1. NADH + Dihydroxyacetone phosphate + Hydrogen Ion => NAD + Glycerol 3-phosphate; catalyst: Glycerol-3-phosphate dehydrogenase [NAD(+)], cytoplasmic (GPD1)
2. Dihomo-gamma-Linolenoyl-CoA + Glycerol 3-phosphate => Coenzyme A + LPA(20:3(8Z,11Z,14Z)/0:0); catalyst: Glycerol-3-phosphate acyltransferase 1, mitochondrial (GPAM)
3. gamma-Linolenoyl-CoA + LPA(20:3(8Z,11Z,14Z)/0:0) => Coenzyme A + PA(20:3(8Z,11Z,14Z)/18:3(6Z,9Z,12Z)); catalyst: 1-acyl-sn-glycerol-3-phosphate acyltransferase alpha (AGPAT1)
4. Water + PA(20:3(8Z,11Z,14Z)/18:3(6Z,9Z,12Z)) => DG(20:3(8Z,11Z,14Z)/18:3(6Z,9Z,12Z)/0:0) + Phosphate; catalyst: Phosphatidate phosphatase LPIN1 (LPIN1)
5. Docosahexaenoyl-CoA + DG(20:3(8Z,11Z,14Z)/18:3(6Z,9Z,12Z)/0:0) => Coenzyme A + TG(20:3(8Z,11Z,14Z)/18:3(6Z,9Z,12Z)/22:6(4Z,7Z,10Z,13Z,16Z,19Z)); catalyst: Diacylglycerol O-acyltransferase 1 (DGAT1)

Linked pathways:
Glycolysis via Dihydroxyacetone phosphate

Proteins:
Glycerol-3-phosphate acyltransferase 1, mitochondrial (GPAM, Q9HCL2); Glycerol-3-phosphate dehydrogenase [NAD(+)], cytoplasmic (GPD1, P21695); 1-acyl-sn-glycerol-3-phosphate acyltransferase alpha (AGPAT1, Q99943); Diacylglycerol O-acyltransferase 1 (DGAT1, O75907); Phosphatidate phosphatase LPIN1 (LPIN1, Q14693)

Metabolites:
Coenzyme A; DG(20:3(8Z,11Z,14Z)/18:3(6Z,9Z,12Z)/0:0); Dihomo-gamma-Linolenoyl-CoA; Dihydroxyacetone phosphate; Docosahexaenoyl-CoA; Glycerol 3-phosphate; Hydrogen Ion; LPA(20:3(8Z,11Z,14Z)/0:0); NAD; NADH; PA(20:3(8Z,11Z,14Z)/18:3(6Z,9Z,12Z)); Phosphate; TG(20:3(8Z,11Z,14Z)/18:3(6Z,9Z,12Z)/22:6(4Z,7Z,10Z,13Z,16Z,19Z)); Water; gamma-Linolenoyl-CoA

References:
PMID 18238778, PMID 21873652, PMID 16214399, PMID 8944226, PMID 24549054, PMID 7772607, PMID 14702039, PMID 17974005